SRR22360839_bin.3 (ParkinsonLab/Chicken_microbiome): glycogen degradation I
Organism: an organism or community that the file does not name
8 reactions and 3 genes.

- H2O + Sucrose => D-Glucose + D-Fructose in the cytosol. sucrose glucohydrolase (EC 3.2.1.26, 3.2.1.48), encoded by k141_113520_1257_1.
- ATP + D-Glucose => H+ + ADP + D-glucose-6-phosphate in the cytosol. ATP:D-glucose 6-phosphotransferase (EC 2.7.1.1, 2.7.1.2), encoded by k141_126663_825_1.
- Maltose + Amylotriose <=> D-Glucose + Maltotetraose in the cytosol. Amylomaltase (maltotriose) (EC 2.4.1.25, 2.4.1.3), encoded by k141_126415_1756_650.
- Maltose + Maltotetraose <=> D-Glucose + Maltopentaose in the cytosol. Amylomaltase (maltotetraose) (EC 2.4.1.25, 2.4.1.3), encoded by k141_126415_1756_650.
- Maltose + Maltopentaose <=> D-Glucose + Maltohexaose in the cytosol. Amylomaltase (maltopentaose) (EC 2.4.1.25, 2.4.1.3), encoded by k141_126415_1756_650.
- Maltose + Maltohexaose <=> D-Glucose + Maltoheptaose in the cytosol. Amylomaltase (maltohexaose) (EC 2.4.1.25, 2.4.1.3), encoded by k141_126415_1756_650.
- ATP + beta-D-Glucose => H+ + ADP + beta-D-Glucose 6-phosphate in the cytosol. ATP:beta-D-glucose 6-phosphotransferase (EC 2.7.1.1, 2.7.1.2), encoded by k141_126663_825_1.
- ATP + ALPHA-D-GLUCOSE => H+ + ADP + 6-O-phosphonato-alpha-D-glucopyranose in the cytosol. ATP:alpha-D-glucose 6-phosphotransferase (EC 2.7.1.1, 2.7.1.2), encoded by k141_126663_825_1.

Genes: k141_126663_825_1, k141_113520_1257_1, k141_126415_1756_650